Metabolic pathways - Bacillus amyloliquefaciens TA208 (part 5 of 7)
KEGG pathway baz01100
Organism: Bacillus amyloliquefaciens TA208 (Prokaryotes > Bacteria > Bacilli > Bacillus)
Genes are placed on KEGG's reference pathway by orthology. The organism may not use every step.

[Further reactions]
* Decaprenol phosphate + UDP-N-acetyl-D-glucosamine <=> GlcNAc-pyrophosphoryldecaprenol. UDP-N-acetyl-D-glucosamine + Decaprenol phosphate <=> UMP + GlcNAc-pyrophosphoryldecaprenol (R12075, EC 2.7.8.35). Catalysed by UDP-GlcNAc:undecaprenyl-phosphate/decaprenyl-phosphate GlcNAc-1-phosphate transferase: tagO (BAMTA208_17990).
* GDP-4-dehydro-6-deoxy-D-mannose <=> GDP-4-amino-4,6-dideoxy-alpha-D-mannose. GDP-4-amino-4,6-dideoxy-alpha-D-mannose + 2-Oxoglutarate <=> GDP-4-dehydro-6-deoxy-D-mannose + L-Glutamate (R10460, EC 2.6.1.102). Catalysed by perosamine synthetase: BAMTA208_17240.
* S-Adenosyl-L-methionine <=> S-Adenosyl-L-homocysteine. S-Adenosyl-L-methionine + DNA cytosine <=> S-Adenosyl-L-homocysteine + 5-Methylcytosine in DNA (R04858, EC 2.1.1.37). Catalysed by DNA (cytosine-5)-methyltransferase 1: BAMTA208_06715, BAMTA208_19835.
* 1D-myo-Inositol 3-phosphate <=> myo-Inositol. 1D-myo-Inositol 3-phosphate + H2O <=> myo-Inositol + Orthophosphate (R01187, EC 3.1.3.25). Catalysed by myo-inositol-1(or 4)-monophosphatase: yktc1 (BAMTA208_00805), suhB (BAMTA208_09805).
* N4-Acetylaminobutanal <=> 4-Acetamidobutanoate. N4-Acetylaminobutanal + NAD+ + H2O <=> 4-Acetamidobutanoate + NADH + H+ (R05050, EC 1.2.1.3). Catalysed by aldehyde dehydrogenase (NAD+): dhaS, aldX.
* 1-Acyl-sn-glycerol 3-phosphate <=> Phosphatidate. Phosphatidate + CoA <=> 1-Acyl-sn-glycerol 3-phosphate + Acyl-CoA (R02241, EC 2.3.1.51). Catalysed by 1-acyl-sn-glycerol-3-phosphate acyltransferase: plsC (BAMTA208_04450), ypkP (BAMTA208_07095).
* [Lipoyl-carrier protein E2]-N6-octanoyl-L-lysine <=> Enzyme N6-(dihydrolipoyl)lysine. [Lipoyl-carrier protein E2]-N6-octanoyl-L-lysine + [Fe-S] cluster scaffold protein carrying a [4Fe-4S]2+ cluster + 2 S-Adenosyl-L-methionine + 2 Reduced [2Fe-2S] ferredoxin + 8 H+ <=> Enzyme N6-(dihydrolipoyl)lysine + [Fe-S] cluster scaffold protein + 2 Hydrogen sulfide + 4 Fe2+ + 2 L-Methionine + 2 5'-Deoxyadenosine + 2 Oxidized [2Fe-2S] ferredoxin (R12423, EC 2.8.1.8). Catalysed by lipoyl synthase: lipA.
* 2,5-Dioxopentanoate <=> 2-Oxoglutarate. 2,5-Dioxopentanoate + NADP+ + H2O <=> 2-Oxoglutarate + NADPH + H+ (R00264, EC 1.2.1.3). Catalysed by aldehyde dehydrogenase (NAD+): dhaS, aldX.
* dTDP-4-amino-4,6-dideoxy-D-galactose <=> dTDP-4-acetamido-4,6-dideoxy-alpha-D-galactose. Acetyl-CoA + dTDP-4-amino-4,6-dideoxy-D-galactose <=> CoA + dTDP-4-acetamido-4,6-dideoxy-alpha-D-galactose (R10142, EC 2.3.1.210). Catalysed by dTDP-4-amino-4,6-dideoxy-D-galactose acyltransferase: spsD (BAMTA208_19180).
* L-Ornithine <=> D-Ornithine (R00672, EC 5.1.1.10). Catalysed by amino-acid racemase: racX.
* L-Arogenate <=> L-Phenylalanine. L-Arogenate <=> L-Phenylalanine + H2O + CO2 (R00691, EC 4.2.1.51). Catalysed by prephenate dehydratase: pheA.
* L-Glutamate 5-semialdehyde <=> L-Glutamate. L-Glutamate 5-semialdehyde + NADP+ + H2O <=> L-Glutamate + NADPH + H+ (R13148, EC 1.2.1.88). Catalysed by 1-pyrroline-5-carboxylate dehydrogenase: ycgN (BAMTA208_01475), rocA (BAMTA208_19125).
* Nitrate <=> Nitrite. Nitrate + Hydroquinone <=> Nitrite + Quinone + H2O (R09497, EC 1.7.5.1). Catalysed by nitrate reductase / nitrite oxidoreductase, alpha subunit: narG; nitrate reductase / nitrite oxidoreductase, beta subunit: narH; nitrate reductase gamma subunit: narI.
* D-Glucose 1-phosphate <=> D-Glucose 6-phosphate (R08639, EC 5.4.2.2). Catalysed by phosphoglucomutase: pgcA.
* UDP-N-acetyl-alpha-D-glucosamine <=> UDP-N-acetyl-D-mannosamine (R00420, EC 5.1.3.14). Catalysed by UDP-N-acetylglucosamine 2-epimerase (non-hydrolysing): mnaA (BAMTA208_18055).
* Hexadecanoic acid <=> Palmitoyl-CoA. ATP + Hexadecanoic acid + CoA <=> AMP + Palmitoyl-CoA + Diphosphate (R01280, EC 6.2.1.3). Catalysed by long-chain-fatty-acid---CoA ligase: lcfB (BAMTA208_04820), lcfA (BAMTA208_14025).
* D-Ribose 5-phosphate <=> 5-Phospho-alpha-D-ribose 1-diphosphate. ATP + D-Ribose 5-phosphate <=> AMP + 5-Phospho-alpha-D-ribose 1-diphosphate (R01049, EC 2.7.6.1). Catalysed by ribose-phosphate pyrophosphokinase: prs (BAMTA208_00260).
* D-Ribose 5-phosphate + D-Glyceraldehyde 3-phosphate + L-Glutamine <=> Pyridoxal phosphate. D-Ribose 5-phosphate + D-Glyceraldehyde 3-phosphate + L-Glutamine <=> Pyridoxal phosphate + L-Glutamate + 3 H2O + Orthophosphate (R10089, EC 4.3.3.6). Catalysed by pyridoxal 5'-phosphate synthase pdxS subunit: pdxS (BAMTA208_00050); pyridoxal 5'-phosphate synthase pdxT subunit: pdxT (BAMTA208_00055).
* 2-Oxoadipate <=> Glutaryl-CoA. 2-Oxoadipate + CoA + NAD+ <=> Glutaryl-CoA + CO2 + NADH + H+ (R01933, EC 1.2.1.-). Catalysed by dihydrolipoyl dehydrogenase: acoL, pdhD, lpdV; 2-oxoglutarate dehydrogenase E2 component (dihydrolipoamide succinyltransferase): odhB.
* Cadaverine <=> N-Hydroxycadaverine. Cadaverine + FADH2 + Oxygen <=> N-Hydroxycadaverine + FAD + H2O (R13598, EC 1.14.13.-). Catalysed by putrescine/cadaverine/1,3-diaminopropane N-hydroxylase: BAMTA208_04610.
* Malonyl-[acyl-carrier protein] + Hexadecanoyl-[acp] <=> 3-Oxostearoyl-[acp]. Hexadecanoyl-[acp] + Malonyl-[acyl-carrier protein] <=> 3-Oxostearoyl-[acp] + Acyl-carrier protein + CO2 (R07762, EC 2.3.1.179). Catalysed by 3-oxoacyl-[acyl-carrier-protein] synthase II: BAMTA208_02595, fabF.
* 3-Oxostearoyl-[acp] <=> (3R)-3-Hydroxyoctadecanoyl-[acyl-carrier protein]. 3-Oxostearoyl-[acp] + NADPH + H+ <=> (3R)-3-Hydroxyoctadecanoyl-[acyl-carrier protein] + NADP+ (R07763, EC 1.1.1.100). Catalysed by 3-oxoacyl-[acyl-carrier protein] reductase: ymfI, fabG, ytkK, yvaG.
* (3R)-3-Hydroxyoctadecanoyl-[acyl-carrier protein] <=> (2E)-Octadecenoyl-[acp]. (3R)-3-Hydroxyoctadecanoyl-[acyl-carrier protein] <=> (2E)-Octadecenoyl-[acp] + H2O (R07764, EC 2.3.1.-, 4.2.1.-). Catalysed by 3-hydroxyacyl-[acyl-carrier-protein] dehydratase: fabZ.
* (2E)-Octadecenoyl-[acp] <=> Octadecanoyl-[acyl-carrier protein]. (2E)-Octadecenoyl-[acp] + NADH + H+ <=> Octadecanoyl-[acyl-carrier protein] + NAD+ (R07765, EC 1.3.1.9). Catalysed by enoyl-[acyl-carrier protein] reductase I: fabI.
* Octanoic acid <=> [Lipoyl-carrier protein E2]-N6-octanoyl-L-lysine. ATP + Octanoic acid + Lipoyl-carrier protein E2 <=> [Lipoyl-carrier protein E2]-N6-octanoyl-L-lysine + AMP + Diphosphate (R12429, EC 6.3.1.20). Catalysed by lipoate---protein ligase: yhfJ (BAMTA208_04810).
* Retinol <=> Retinal. Retinol + NAD+ <=> Retinal + NADH + H+ (R02124, EC 1.1.1.1). Catalysed by S-(hydroxymethyl)glutathione dehydrogenase / alcohol dehydrogenase: BAMTA208_01520, adhB (BAMTA208_02545); alcohol dehydrogenase, propanol-preferring: BAMTA208_08285.
* CoA <=> Acyl-carrier protein. CoA + Apo-[acyl-carrier protein] <=> Adenosine 3',5'-bisphosphate + Acyl-carrier protein (R01625, EC 2.7.8.7, 2.7.8.-). Catalysed by holo-[acyl-carrier protein] synthase: acpS (BAMTA208_02235); 4'-phosphopantetheinyl transferase: sfp (BAMTA208_01605).
* Butanoyl-CoA <=> Acetoacetyl-CoA. Butanoyl-CoA + Acetoacetate <=> Butanoic acid + Acetoacetyl-CoA (R01365, EC 2.8.3.9). Catalysed by acetate CoA/acetoacetate CoA-transferase alpha subunit: yodS (BAMTA208_07245); acetate CoA/acetoacetate CoA-transferase beta subunit: yodR (BAMTA208_07250).
* Acetoacetyl-CoA <=> Acetoacetate. Succinyl-CoA + Acetoacetate <=> Succinate + Acetoacetyl-CoA (R00410, EC 2.8.3.5). Catalysed by 3-oxoacid CoA-transferase subunit A: scoA (BAMTA208_07915); 3-oxoacid CoA-transferase subunit B: scoB (BAMTA208_07920).
* Acetoacetyl-CoA <=> Acetoacetate. Acetoacetyl-CoA + Acetate <=> Acetoacetate + Acetyl-CoA (R01359, EC 2.8.3.8). Catalysed by acetate CoA/acetoacetate CoA-transferase alpha subunit: yodS; acetate CoA/acetoacetate CoA-transferase beta subunit: yodR.
* Acetoacetyl-CoA <=> (S)-3-Hydroxybutanoyl-CoA. (S)-3-Hydroxybutanoyl-CoA + NADP+ <=> Acetoacetyl-CoA + NADPH + H+ (R01976, EC 1.1.1.157). Catalysed by 3-hydroxybutyryl-CoA dehydrogenase: mmgB.
* 3-Oxopropanoate <=> beta-Alanine. beta-Alanine + 2-Oxoglutarate <=> 3-Oxopropanoate + L-Glutamate (R00908, EC 2.6.1.19). Catalysed by 4-aminobutyrate aminotransferase / (S)-3-amino-2-methylpropionate transaminase / 5-aminovalerate transaminase: gabT.
* Propanoyl-CoA <=> Propanoyl phosphate. Propanoyl-CoA + Orthophosphate <=> Propanoyl phosphate + CoA (R00921, EC 2.3.1.8). Catalysed by phosphate acetyltransferase: eutD.
* Propanoyl-CoA <=> 2-Methylacetoacetyl-CoA. Propanoyl-CoA + Acetyl-CoA <=> CoA + 2-Methylacetoacetyl-CoA (R00927, EC 2.3.1.16). Catalysed by acetyl-CoA acyltransferase: fadA.
* Propanoyl-CoA <=> Enzyme N6-(S-propyldihydrolipoyl)lysine. Propanoyl-CoA + Enzyme N6-(dihydrolipoyl)lysine <=> CoA + Enzyme N6-(S-propyldihydrolipoyl)lysine (R10998, EC 2.3.1.168). Catalysed by 2-oxoisovalerate dehydrogenase E2 component (dihydrolipoyl transacylase): bkdB.
* Fumarate <=> L-Aspartate. L-Aspartate <=> Fumarate + Ammonia (R00490, EC 4.3.1.1). Catalysed by aspartate ammonia-lyase: ansB (BAMTA208_12070).
* L-Glutamate <=> L-Glutamine. L-Glutamine + H2O <=> L-Glutamate + Ammonia (R00256, EC 3.5.1.2, 6.3.5.5). Catalysed by glutaminase: glsA (BAMTA208_01140), glsB (BAMTA208_09740); carbamoyl-phosphate synthase large subunit: pyrAB, carB; carbamoyl-phosphate synthase small subunit: pyrAA, carA; phosphoribosylformylglycinamidine synthase subunit PurQ / glutaminase: purQ.
* 2-Oxoglutaramate <=> 2-Oxoglutarate. 2-Oxoglutaramate + H2O <=> 2-Oxoglutarate + Ammonia (R00269, EC 3.5.1.3). Catalysed by omega-amidase: mtnU (BAMTA208_10350).
* L-Glutamate <=> D-Glutamate (R00260, EC 5.1.1.3). Catalysed by glutamate racemase: racE (BAMTA208_13945).
* 2-Oxoglutarate <=> L-Glutamate. 2 L-Glutamate + NADP+ <=> L-Glutamine + 2-Oxoglutarate + NADPH + H+ (R00114, EC 1.4.1.13). Catalysed by glutamate synthase (NADPH) large chain: gltA; glutamate synthase (NADPH) small chain: gltB.
* L-Glutamate <=> (S)-1-Pyrroline-5-carboxylate. (S)-1-Pyrroline-5-carboxylate + NAD+ + 2 H2O <=> L-Glutamate + NADH + H+ (R00707, EC 1.2.1.88). Catalysed by 1-pyrroline-5-carboxylate dehydrogenase: ycgN, rocA.
* 2-Oxoglutarate <=> L-Glutamate. L-Glutamate + NAD+ + H2O <=> 2-Oxoglutarate + Ammonia + NADH + H+ (R00243, EC 1.4.1.2). Catalysed by glutamate dehydrogenase: gudB (BAMTA208_05480), rocG (BAMTA208_19135).
* Glyoxylate <=> Glycolate. Glycolate + NADP+ <=> Glyoxylate + NADPH + H+ (R00465, EC 1.1.1.79). Catalysed by glyoxylate/hydroxypyruvate/2-ketogluconate reductase: yvcT.
* (4R)-4-Hydroxy-2-oxoglutarate <=> L-erythro-4-Hydroxyglutamate. L-erythro-4-Hydroxyglutamate + 2-Oxoglutarate <=> (4R)-4-Hydroxy-2-oxoglutarate + L-Glutamate (R05052, EC 2.6.1.1). Catalysed by aspartate aminotransferase: aspB; aspartate aminotransferase: yhdR.
* L-erythro-4-Hydroxyglutamate <=> L-1-Pyrroline-3-hydroxy-5-carboxylate. L-1-Pyrroline-3-hydroxy-5-carboxylate + NAD+ + 2 H2O <=> L-erythro-4-Hydroxyglutamate + NADH + H+ (R04444, EC 1.2.1.88). Catalysed by 1-pyrroline-5-carboxylate dehydrogenase: ycgN, rocA.
* L-erythro-4-Hydroxyglutamate <=> L-1-Pyrroline-3-hydroxy-5-carboxylate. L-1-Pyrroline-3-hydroxy-5-carboxylate + NADP+ + 2 H2O <=> L-erythro-4-Hydroxyglutamate + NADPH + H+ (R04445, EC 1.2.1.88). Catalysed by 1-pyrroline-5-carboxylate dehydrogenase: ycgN, rocA.
* L-erythro-4-Hydroxyglutamate <=> L-4-Hydroxyglutamate semialdehyde. L-erythro-4-Hydroxyglutamate + NADH + H+ <=> L-4-Hydroxyglutamate semialdehyde + NAD+ + H2O (R05051, EC 1.2.1.88). Catalysed by 1-pyrroline-5-carboxylate dehydrogenase: ycgN, rocA.
* (4R)-4-Hydroxy-2-oxoglutarate <=> L-erythro-4-Hydroxyglutamate. D-Aspartate + (4R)-4-Hydroxy-2-oxoglutarate <=> Oxaloacetate + L-erythro-4-Hydroxyglutamate (R05053, EC 2.6.1.21). Catalysed by D-alanine transaminase: dat (BAMTA208_04515).
* Glyoxylate <=> Glycolate. Glycolate + Acceptor <=> Glyoxylate + Reduced acceptor (R00476, EC 1.1.99.14). Catalysed by glycolate dehydrogenase FAD-linked subunit: glcD; glycolate dehydrogenase iron-sulfur subunit: glcF.
* Pyridoxine <=> Pyridoxine phosphate. ATP + Pyridoxine <=> ADP + Pyridoxine phosphate (R01909, EC 2.7.1.35). Catalysed by pyridoxine kinase: pdxK (BAMTA208_19235).
* Glycine <=> L-2-Amino-3-oxobutanoic acid. Acetyl-CoA + Glycine <=> CoA + L-2-Amino-3-oxobutanoic acid (R00371, EC 2.3.1.29). Catalysed by glycine C-acetyltransferase: kbl (BAMTA208_08640).
* L-Threonine <=> L-2-Amino-3-oxobutanoic acid. L-Threonine + NAD+ <=> L-2-Amino-3-oxobutanoic acid + NADH + H+ (R01465, EC 1.1.1.103). Catalysed by threonine 3-dehydrogenase: tdh (BAMTA208_08645).
* (S)-Lactate <=> Acetate. (S)-Lactate + Oxygen <=> Acetate + CO2 + H2O (R00319, EC 1.13.12.4). Catalysed by lactate 2-monooxygenase: lldA (BAMTA208_07170).
* Acetate <=> Acetyl adenylate. ATP + Acetate <=> Diphosphate + Acetyl adenylate (R00316, EC 6.2.1.1). Catalysed by acetyl-CoA synthetase: ytcI, acsA.
* Acetyl adenylate <=> Acetyl-CoA. Acetyl adenylate + CoA <=> AMP + Acetyl-CoA (R00236, EC 6.2.1.1). Catalysed by acetyl-CoA synthetase: ytcI, acsA.
* Acetaldehyde <=> Acetate. Acetaldehyde + NAD+ + H2O <=> Acetate + NADH + H+ (R00710, EC 1.2.1.3). Catalysed by aldehyde dehydrogenase (NAD+): dhaS, aldX.
* Pyruvate <=> Acetyl phosphate. Pyruvate + Orthophosphate + Oxygen <=> Acetyl phosphate + Hydrogen peroxide + CO2 (R00207, EC 1.2.3.3). Catalysed by pyruvate oxidase: ydaP (BAMTA208_02025).
* Acetyl phosphate <=> Acetate. Acetyl phosphate + H2O <=> Acetate + Orthophosphate (R00317, EC 3.6.1.7). Catalysed by acylphosphatase: yflL (BAMTA208_03470).
* Pyruvate <=> Acetyl-CoA. Pyruvate + CoA + NAD+ <=> Acetyl-CoA + CO2 + NADH + H+ (R00209, EC 1.2.1.104). Catalysed by pyruvate dehydrogenase E1 component subunit alpha: pdhA (BAMTA208_09855); pyruvate dehydrogenase E1 component subunit beta: pdhB (BAMTA208_09850); dihydrolipoyl dehydrogenase: acoL, pdhD, lpdV; pyruvate dehydrogenase E2 component (dihydrolipoyllysine-residue acetyltransferase): acoC (BAMTA208_03755), pdhC (BAMTA208_09845).
* Pyruvate <=> (S)-Lactate. (S)-Lactate + NAD+ <=> Pyruvate + NADH + H+ (R00703, EC 1.1.1.27). Catalysed by L-lactate dehydrogenase: ldh (BAMTA208_01405).
* Pyruvate <=> L-Cysteine. L-Cysteine + H2O <=> Hydrogen sulfide + Pyruvate + Ammonia (R00782, EC 4.4.1.1, 4.4.1.13). Catalysed by cysteine-S-conjugate beta-lyase: metC; cysteine-S-conjugate beta-lyase: patB; cystathionine gamma-lyase / homocysteine desulfhydrase: mccB.
* L-Cystine <=> Thiocysteine. L-Cystine + H2O <=> Pyruvate + Ammonia + Thiocysteine (R02408, EC 4.4.1.1, 4.4.1.13). Catalysed by cysteine-S-conjugate beta-lyase: metC; cysteine-S-conjugate beta-lyase: patB; cystathionine gamma-lyase / homocysteine desulfhydrase: mccB.
* L-Cysteate <=> 3-Sulfopyruvate. L-Cysteate + 2-Oxoglutarate <=> 3-Sulfopyruvate + L-Glutamate (R02433, EC 2.6.1.1). Catalysed by aspartate aminotransferase: aspB; aspartate aminotransferase: yhdR.
* Pyruvate <=> D-Alanine. D-Alanine + 2-Oxoglutarate <=> Pyruvate + D-Glutamate (R01148, EC 2.6.1.21). Catalysed by D-alanine transaminase: dat.
* D-Alanine <=> D-Alanyl-D-alanine. ATP + 2 D-Alanine <=> ADP + Orthophosphate + D-Alanyl-D-alanine (R01150, EC 6.3.2.4). Catalysed by D-alanine-D-alanine ligase: ddl (BAMTA208_02200).
* D-Alanine <=> O-D-Alanyl-poly(ribitol phosphate). ATP + D-Alanine + Poly(ribitol phosphate) <=> AMP + Diphosphate + O-D-Alanyl-poly(ribitol phosphate) (R02718, EC 6.1.1.13). Catalysed by D-alanine--poly(phosphoribitol) ligase subunit 1: dltA (BAMTA208_19480); D-alanine--poly(phosphoribitol) ligase subunit 2: dltC (BAMTA208_19490).
* Pyruvate <=> D-Alanine. D-Amino acid + Pyruvate <=> 2-Oxo acid + D-Alanine (R01344, EC 2.6.1.21). Catalysed by D-alanine transaminase: dat.
* L-Cysteine <=> D-Cysteine (R00903, EC 5.1.1.10). Catalysed by amino-acid racemase: racX.
* 3-Sulfinylpyruvate <=> 3-Sulfino-L-alanine. 3-Sulfino-L-alanine + 2-Oxoglutarate <=> 3-Sulfinylpyruvate + L-Glutamate (R02619, EC 2.6.1.1). Catalysed by aspartate aminotransferase: aspB; aspartate aminotransferase: yhdR.
* L-Cysteine + [Enzyme]-cysteine <=> [Enzyme]-S-sulfanylcysteine. [Enzyme]-cysteine + L-Cysteine <=> [Enzyme]-S-sulfanylcysteine + L-Alanine (R07460, EC 2.8.1.7). Catalysed by cysteine desulfurase: iscS (BAMTA208_13510), nifS (BAMTA208_13675), iscS3 (BAMTA208_14495).
* Taurine <=> Sulfoacetaldehyde. Taurine + Pyruvate <=> Sulfoacetaldehyde + L-Alanine (R05652, EC 2.6.1.77). Catalysed by taurine-pyruvate aminotransferase: yhxA (BAMTA208_04320).
* Mercaptopyruvate <=> L-Cysteine. L-Cysteine + 2-Oxoglutarate <=> Mercaptopyruvate + Glutamate (R00896, EC 2.6.1.1). Catalysed by aspartate aminotransferase: aspB; aspartate aminotransferase: yhdR.
* Phosphoenolpyruvate <=> Pyruvate. Nucleoside triphosphate + Pyruvate <=> NDP + Phosphoenolpyruvate (R02320, EC 2.7.1.40). Catalysed by pyruvate kinase: pyk.
* Oxaloacetate <=> L-Aspartate. L-Aspartate + H2O + Oxygen <=> Oxaloacetate + Ammonia + Hydrogen peroxide (R00357, EC 1.4.3.16). Catalysed by L-aspartate oxidase: nadB.
* 2-Oxoglutarate <=> Succinyl-CoA. 2-Oxoglutarate + CoA + NAD+ <=> Succinyl-CoA + CO2 + NADH + H+ (R08549, EC 1.2.1.105). Catalysed by 2-oxoglutarate dehydrogenase E1 component: odhA; dihydrolipoyl dehydrogenase: acoL, pdhD, lpdV; 2-oxoglutarate dehydrogenase E2 component (dihydrolipoamide succinyltransferase): odhB.
* D-Glutamate <=> D-Glutamine. D-Glutamine + H2O <=> D-Glutamate + Ammonia (R01579, EC 3.5.1.2). Catalysed by glutaminase: glsA, glsB; phosphoribosylformylglycinamidine synthase subunit PurQ / glutaminase: purQ.
* L-Glutamine <=> D-Glutamine (R00579, EC 5.1.1.10). Catalysed by amino-acid racemase: racX.
* 2-Hydroxy-6-oxoocta-2,4,7-trienoate <=> 3-Vinylcatechol. 3-Vinylcatechol + Oxygen <=> 2-Hydroxy-6-oxoocta-2,4,7-trienoate (R05404, EC 1.13.11.2). Catalysed by catechol 2,3-dioxygenase: yfiE.
* (S)-3-Hydroxyisobutyrate <=> (S)-Methylmalonate semialdehyde. (S)-3-Hydroxyisobutyrate + NAD+ <=> (S)-Methylmalonate semialdehyde + NADH + H+ (R05066, EC 1.1.1.31). Catalysed by 3-hydroxyisobutyrate dehydrogenase: ykwC (BAMTA208_10170).
* (S)-Methylmalonate semialdehyde <=> Propanoyl-CoA. (S)-Methylmalonate semialdehyde + CoA + NAD+ <=> Propanoyl-CoA + CO2 + NADH + H+ (R00935, EC 1.2.1.27). Catalysed by malonate-semialdehyde dehydrogenase (acetylating) / methylmalonate-semialdehyde dehydrogenase: mmsA.
* (S)-Methylmalonate semialdehyde <=> Methylmalonate. (S)-Methylmalonate semialdehyde + NAD+ + H2O <=> Methylmalonate + NADH + H+ (R03869, EC 1.2.1.3). Catalysed by aldehyde dehydrogenase (NAD+): dhaS, aldX.
* (S)-Methylmalonate semialdehyde <=> L-3-Aminoisobutanoate. L-3-Aminoisobutanoate + 2-Oxoglutarate <=> (S)-Methylmalonate semialdehyde + L-Glutamate (R04188, EC 2.6.1.22). Catalysed by 4-aminobutyrate aminotransferase / (S)-3-amino-2-methylpropionate transaminase / 5-aminovalerate transaminase: gabT.
* 2-Methylpropanoyl-CoA <=> [Dihydrolipoyllysine-residue (2-methylpropanoyl)transferase] S-(2-methylpropanoyl)dihydrolipoyllysine. 2-Methylpropanoyl-CoA + Enzyme N6-(dihydrolipoyl)lysine <=> CoA + [Dihydrolipoyllysine-residue (2-methylpropanoyl)transferase] S-(2-methylpropanoyl)dihydrolipoyllysine (R02662, EC 2.3.1.168). Catalysed by 2-oxoisovalerate dehydrogenase E2 component (dihydrolipoyl transacylase): bkdB.
* D-Phenylalanine <=> Phenylpyruvate. D-Phenylalanine + 2-Oxoglutarate <=> Phenylpyruvate + D-Glutamate (R01582, EC 2.6.1.21). Catalysed by D-alanine transaminase: dat.
* 4-Hydroxyphenylacetate <=> 3,4-Dihydroxyphenylacetate. 4-Hydroxyphenylacetate + Oxygen + NADH + H+ <=> 3,4-Dihydroxyphenylacetate + NAD+ + H2O (R02698, EC 1.14.14.9). Catalysed by 4-hydroxyphenylacetate 3-monooxygenase: yoaI (BAMTA208_01065).
* 4-Hydroxy-3-methoxy-benzaldehyde <=> Vanillate. 4-Hydroxy-3-methoxy-benzaldehyde + NAD+ + H2O <=> Vanillate + NADH + H+ (R05699, EC 1.2.1.67). Catalysed by vanillin dehydrogenase: yfmT (BAMTA208_03330).
* Itaconate <=> Itaconyl-CoA. ATP + Itaconate + CoA <=> ADP + Orthophosphate + Itaconyl-CoA (R02404, EC 6.2.1.5). Catalysed by succinyl-CoA synthetase alpha subunit: sucD; succinyl-CoA synthetase beta subunit: sucC.
* Glycerone phosphate <=> Methylglyoxal. Glycerone phosphate <=> Methylglyoxal + Orthophosphate (R01016, EC 4.2.3.3). Catalysed by methylglyoxal synthase: mgsA (BAMTA208_05730).
* Glycerone phosphate <=> 2-Deoxy-5-keto-D-gluconic acid 6-phosphate. 2-Deoxy-5-keto-D-gluconic acid 6-phosphate <=> 3-Oxopropanoate + Glycerone phosphate (R05378, EC 4.1.2.29). Catalysed by 6-phospho-5-dehydro-2-deoxy-D-gluconate aldolase: iolJ (BAMTA208_19985).
* 2-Deoxy-5-keto-D-gluconic acid 6-phosphate <=> 2-Deoxy-5-keto-D-gluconic acid. 2-Deoxy-5-keto-D-gluconic acid + ATP <=> 2-Deoxy-5-keto-D-gluconic acid 6-phosphate + ADP (R05661, EC 2.7.1.92). Catalysed by 5-dehydro-2-deoxygluconokinase: iolC (BAMTA208_20020).
* D-Ribulose 5-phosphate <=> D-Ribulose. ATP + D-Ribulose <=> ADP + D-Ribulose 5-phosphate (R01526, EC 2.7.1.16). Catalysed by L-ribulokinase: araB (BAMTA208_14145).
* GTP <=> Guanosine 3'-diphosphate 5'-triphosphate. ATP + GTP <=> AMP + Guanosine 3'-diphosphate 5'-triphosphate (R00429, EC 2.7.6.5). Catalysed by GTP diphosphokinase / guanosine-3',5'-bis(diphosphate) 3'-diphosphatase: relA (BAMTA208_13560); GTP pyrophosphokinase: yjbM (BAMTA208_11800), ywaC (BAMTA208_19465).
* Guanosine 3',5'-bis(diphosphate) <=> GDP. Guanosine 3',5'-bis(diphosphate) + H2O <=> GDP + Diphosphate (R00336, EC 3.1.7.2). Catalysed by GTP diphosphokinase / guanosine-3',5'-bis(diphosphate) 3'-diphosphatase: relA.
* GDP <=> GTP. GTP + Pyruvate <=> GDP + Phosphoenolpyruvate (R00430, EC 2.7.1.40). Catalysed by pyruvate kinase: pyk.
* GTP <=> 3',5'-Cyclic GMP. GTP <=> 3',5'-Cyclic GMP + Diphosphate (R00434, EC 4.6.1.1). Catalysed by adenylate cyclase: BAMTA208_11470.
* Guanine <=> GMP. GMP + Diphosphate <=> Guanine + 5-Phospho-alpha-D-ribose 1-diphosphate (R01229, EC 2.4.2.22, 2.4.2.8). Catalysed by hypoxanthine phosphoribosyltransferase: hprT (BAMTA208_00345); xanthine phosphoribosyltransferase: xpt (BAMTA208_05920).
* Xanthine <=> Xanthosine 5'-phosphate. Xanthosine 5'-phosphate + Diphosphate <=> Xanthine + 5-Phospho-alpha-D-ribose 1-diphosphate (R02142, EC 2.4.2.22, 2.4.2.8). Catalysed by hypoxanthine phosphoribosyltransferase: hprT; xanthine phosphoribosyltransferase: xpt.
* Xanthosine 5'-phosphate <=> Xanthosine. Xanthosine 5'-phosphate + H2O <=> Xanthosine + Orthophosphate (R02719, EC 3.1.3.5). Catalysed by 5'-nucleotidase: yhcR, yunD; 2',3'-cyclic-nucleotide 2'-phosphodiesterase / 3'-nucleotidase / 5'-nucleotidase: yfkN.
* Xanthosine <=> Xanthine. Xanthosine + Orthophosphate <=> Xanthine + alpha-D-Ribose 1-phosphate (R02297, EC 2.4.2.1). Catalysed by purine-nucleoside phosphorylase: pupG; purine-nucleoside phosphorylase: deoD.
* dGTP <=> dGMP. dGTP + H2O <=> dGMP + Diphosphate (R01855, EC 3.6.1.-). Catalysed by XTP/dITP diphosphohydrolase: ysnA (BAMTA208_13930).
* Deoxyguanosine <=> dGMP. ATP + Deoxyguanosine <=> ADP + dGMP (R01967, EC 2.7.1.113). Catalysed by deoxyguanosine kinase: dgk (BAMTA208_00075).
* Deoxyguanosine <=> dGMP. dGMP + H2O <=> Deoxyguanosine + Orthophosphate (R01968, EC 3.1.3.5). Catalysed by 5'-nucleotidase: yhcR, yunD; 2',3'-cyclic-nucleotide 2'-phosphodiesterase / 3'-nucleotidase / 5'-nucleotidase: yfkN.
* Deoxyguanosine <=> Guanine. Deoxyguanosine + Orthophosphate <=> Guanine + 2-Deoxy-D-ribose 1-phosphate (R01969, EC 2.4.2.1). Catalysed by purine-nucleoside phosphorylase: pupG; purine-nucleoside phosphorylase: deoD.
* Dihydrofolate <=> Folate. Dihydrofolate + NAD+ <=> Folate + NADH + H+ (R02235, EC 1.5.1.3). Catalysed by dihydrofolate reductase: BAMTA208_06890, dfrA.
* Folate <=> Tetrahydrofolate. Tetrahydrofolate + 2 NAD+ <=> Folate + 2 NADH + 2 H+ (R00937, EC 1.5.1.3). Catalysed by dihydrofolate reductase: BAMTA208_06890, dfrA.
* Tetrahydrofolate <=> 10-Formyltetrahydrofolate. 10-Formyltetrahydrofolate + H2O <=> Formate + Tetrahydrofolate (R00944, EC 3.5.1.10). Catalysed by formyltetrahydrofolate deformylase: purU (BAMTA208_10590).
* Folinic acid <=> 5,10-Methenyltetrahydrofolate. ATP + Folinic acid + H+ <=> ADP + Orthophosphate + 5,10-Methenyltetrahydrofolate (R02301, EC 6.3.3.2). Catalysed by 5-formyltetrahydrofolate cyclo-ligase: yqgN (BAMTA208_12790).
* Tetrahydrofolate <=> 10-Formyltetrahydrofolate. L-Methionyl-tRNA + 10-Formyltetrahydrofolate <=> Tetrahydrofolate + N-Formylmethionyl-tRNA (R03940, EC 2.1.2.9). Catalysed by methionyl-tRNA formyltransferase: fmt (BAMTA208_09280).
* Tetrahydrofolate <=> 5,10-Methenyltetrahydrofolate. 5'-Phosphoribosylglycinamide + 5,10-Methenyltetrahydrofolate + H2O <=> 5'-Phosphoribosyl-N-formylglycinamide + Tetrahydrofolate (R04326, EC 2.1.2.2). Catalysed by phosphoribosylglycinamide formyltransferase 1: purN.
* Folate <=> Tetrahydrofolate. Tetrahydrofolate + 2 NADP+ <=> Folate + 2 NADPH + 2 H+ (R00940, EC 1.5.1.3). Catalysed by dihydrofolate reductase: BAMTA208_06890, dfrA.
* Dihydrofolate <=> Folate. Dihydrofolate + NADP+ <=> Folate + NADPH + H+ (R02236, EC 1.5.1.3). Catalysed by dihydrofolate reductase: BAMTA208_06890, dfrA.
* Adenosine <=> Adenine. Adenosine + Orthophosphate <=> Adenine + alpha-D-Ribose 1-phosphate (R01561, EC 2.4.2.1). Catalysed by purine-nucleoside phosphorylase: pupG; purine-nucleoside phosphorylase: deoD; purine-nucleoside/S-methyl-5'-thioadenosine phosphorylase / adenosine deaminase: ylmD.
* AMP <=> Adenine. AMP + Diphosphate <=> Adenine + 5-Phospho-alpha-D-ribose 1-diphosphate (R00190, EC 2.4.2.7). Catalysed by adenine phosphoribosyltransferase: apt (BAMTA208_13565).
* ATP <=> 3',5'-Cyclic AMP. ATP <=> 3',5'-Cyclic AMP + Diphosphate (R00089, EC 4.6.1.1). Catalysed by adenylate cyclase: BAMTA208_11470.
* dATP <=> dADP. dATP + Pyruvate <=> dADP + Phosphoenolpyruvate (R01138, EC 2.7.1.40). Catalysed by pyruvate kinase: pyk.
* dADP <=> dAMP. ATP + dAMP <=> ADP + dADP (R01547, EC 2.7.4.3). Catalysed by adenylate kinase: adk.
* dAMP <=> Deoxyadenosine. dAMP + H2O <=> Deoxyadenosine + Orthophosphate (R02088, EC 3.1.3.5). Catalysed by 5'-nucleotidase: yhcR, yunD; 2',3'-cyclic-nucleotide 2'-phosphodiesterase / 3'-nucleotidase / 5'-nucleotidase: yfkN.
* Deoxyadenosine <=> Adenine. Deoxyadenosine + Orthophosphate <=> Adenine + 2-Deoxy-D-ribose 1-phosphate (R02557, EC 2.4.2.1). Catalysed by purine-nucleoside phosphorylase: pupG; purine-nucleoside phosphorylase: deoD.
* dAMP <=> Deoxyadenosine. ATP + Deoxyadenosine <=> ADP + dAMP (R02089, EC 2.7.1.76). Catalysed by deoxyadenosine/deoxycytidine kinase: dck (BAMTA208_00070).
* Methanesulfonic acid <=> Sulfite. Methanesulfonic acid + Reduced FMN + Oxygen <=> FMN + Sulfite + H2O + Formaldehyde (R10206, EC 1.14.14.34, 1.14.14.5). Catalysed by alkanesulfonate monooxygenase: ssuD (BAMTA208_04115).
* L-Methionine <=> L-Methionine S-oxide. L-Methionine + Thioredoxin disulfide + H2O <=> L-Methionine S-oxide + Thioredoxin (R02025, EC 1.8.4.14). Catalysed by L-methionine (R)-S-oxide reductase: ytsP (BAMTA208_14520).
* Cob(I)yrinate a,c diamide <=> Adenosyl cobyrinate a,c diamide. Cob(I)yrinate a,c diamide + ATP <=> Adenosyl cobyrinate a,c diamide + Triphosphate (R05220, EC 2.5.1.17). Catalysed by cob(I)alamin adenosyltransferase: yvqK.
* 1-(5'-Phosphoribosyl)-5-amino-4-imidazolecarboxamide <=> 5-Amino-4-imidazolecarboxyamide. 1-(5'-Phosphoribosyl)-5-amino-4-imidazolecarboxamide + Diphosphate <=> 5-Amino-4-imidazolecarboxyamide + 5-Phospho-alpha-D-ribose 1-diphosphate (R04378, EC 2.4.2.7). Catalysed by adenine phosphoribosyltransferase: apt.
* Hypoxanthine <=> Adenine. Adenine + H2O <=> Hypoxanthine + Ammonia (R01244, EC 3.5.4.2). Catalysed by adenine deaminase: yerA (BAMTA208_03055), adeC (BAMTA208_09890).
* Hypoxanthine <=> Deoxyinosine. Deoxyinosine + Orthophosphate <=> Hypoxanthine + 2-Deoxy-D-ribose 1-phosphate (R02748, EC 2.4.2.1). Catalysed by purine-nucleoside phosphorylase: pupG; purine-nucleoside phosphorylase: deoD.
* IMP <=> Hypoxanthine. IMP + Diphosphate <=> Hypoxanthine + 5-Phospho-alpha-D-ribose 1-diphosphate (R01132, EC 2.4.2.8). Catalysed by hypoxanthine phosphoribosyltransferase: hprT.
* IMP <=> GMP. IMP + Ammonia + NADP+ <=> GMP + NADPH + H+ (R01134, EC 1.7.1.7). Catalysed by GMP reductase: guaC (BAMTA208_15970).
* Dimethylallyl diphosphate <=> tRNA containing 6-isopentenyladenosine. Dimethylallyl diphosphate + tRNA adenine <=> Diphosphate + tRNA containing 6-isopentenyladenosine (R01122, EC 2.5.1.75). Catalysed by tRNA dimethylallyltransferase: miaA (BAMTA208_08470).
* 3-Methyl-2-oxobutanoic acid <=> L-Valine. L-Valine + H2O + NAD+ <=> 3-Methyl-2-oxobutanoic acid + Ammonia + NADH + H+ (R01434, EC 1.4.1.9). Catalysed by leucine dehydrogenase: bcd (BAMTA208_12345).
* 3-Methyl-2-oxobutanoic acid <=> [Dihydrolipoyllysine-residue (2-methylpropanoyl)transferase] S-(2-methylpropanoyl)dihydrolipoyllysine. 3-Methyl-2-oxobutanoic acid + Enzyme N6-(lipoyl)lysine <=> [Dihydrolipoyllysine-residue (2-methylpropanoyl)transferase] S-(2-methylpropanoyl)dihydrolipoyllysine + CO2 (R01701, EC 1.2.4.4). Catalysed by 2-oxoisovalerate dehydrogenase E1 component subunit alpha: bkdAA; 2-oxoisovalerate dehydrogenase E1 component subunit beta: bkdAB.
* 2-Oxobutanoate <=> 2-(alpha-Hydroxypropyl)thiamine diphosphate. 2-Oxobutanoate + Thiamin diphosphate <=> 2-(alpha-Hydroxypropyl)thiamine diphosphate + CO2 (R10996, EC 1.2.4.4). Catalysed by 2-oxoisovalerate dehydrogenase E1 component subunit alpha: bkdAA; 2-oxoisovalerate dehydrogenase E1 component subunit beta: bkdAB.
* 2-(alpha-Hydroxypropyl)thiamine diphosphate <=> Enzyme N6-(S-propyldihydrolipoyl)lysine. 2-(alpha-Hydroxypropyl)thiamine diphosphate + Enzyme N6-(lipoyl)lysine <=> Enzyme N6-(S-propyldihydrolipoyl)lysine + Thiamin diphosphate (R10997, EC 1.2.4.4). Catalysed by 2-oxoisovalerate dehydrogenase E1 component subunit alpha: bkdAA; 2-oxoisovalerate dehydrogenase E1 component subunit beta: bkdAB.
* (S)-3-Methyl-2-oxopentanoic acid <=> L-Isoleucine. L-Isoleucine + NAD+ + H2O <=> (S)-3-Methyl-2-oxopentanoic acid + Ammonia + NADH + H+ (R02196, EC 1.4.1.9). Catalysed by leucine dehydrogenase: bcd.
* (S)-3-Methyl-2-oxopentanoic acid <=> [Dihydrolipoyllysine-residue (2-methylpropanoyl)transferase] S-(2-methylbutanoyl)dihydrolipoyllysine. (S)-3-Methyl-2-oxopentanoic acid + Enzyme N6-(lipoyl)lysine <=> [Dihydrolipoyllysine-residue (2-methylpropanoyl)transferase] S-(2-methylbutanoyl)dihydrolipoyllysine + CO2 (R04225, EC 1.2.4.4). Catalysed by 2-oxoisovalerate dehydrogenase E1 component subunit alpha: bkdAA; 2-oxoisovalerate dehydrogenase E1 component subunit beta: bkdAB.
* (S)-2-Methylbutanoyl-CoA <=> [Dihydrolipoyllysine-residue (2-methylpropanoyl)transferase] S-(2-methylbutanoyl)dihydrolipoyllysine. (S)-2-Methylbutanoyl-CoA + Enzyme N6-(dihydrolipoyl)lysine <=> CoA + [Dihydrolipoyllysine-residue (2-methylpropanoyl)transferase] S-(2-methylbutanoyl)dihydrolipoyllysine (R03174, EC 2.3.1.168). Catalysed by 2-oxoisovalerate dehydrogenase E2 component (dihydrolipoyl transacylase): bkdB.
* alpha-D-Glucose <=> D-Fructose (R00878, EC 5.3.1.5). Catalysed by xylose isomerase: xylA (BAMTA208_08340).
* D-Fructose <=> D-Fructose 6-phosphate. ATP + D-Fructose <=> ADP + D-Fructose 6-phosphate (R00760, EC 2.7.1.4). Catalysed by fructokinase: ydjE (BAMTA208_02835), ydhR (BAMTA208_19585).
* D-Fructose 1-phosphate <=> Glycerone phosphate. D-Fructose 1-phosphate <=> Glycerone phosphate + D-Glyceraldehyde (R02568, EC 4.1.2.13). Catalysed by fructose-bisphosphate aldolase, class II: fbaA.
* D-Fructose 1-phosphate <=> D-Fructose 1,6-bisphosphate. ATP + D-Fructose 1-phosphate <=> ADP + D-Fructose 1,6-bisphosphate (R13203, EC 2.7.1.56). Catalysed by 1-phosphofructokinase: fruK (BAMTA208_09955).
* D-Mannose <=> D-Mannose 6-phosphate. Protein N(pi)-phospho-L-histidine + D-Mannose <=> Protein histidine + D-Mannose 6-phosphate (R02630, EC 2.7.1.191). Catalysed by mannose PTS system EIIBCA component: manP (BAMTA208_13295).
